Listeria_monocytogenes_FSL_R2_561 (opencobra/cobratoolbox): Energy metabolism
Organism: Listeria monocytogenes
9 reactions and 24 genes.

1. ATP synthase (four protons for one ATP)
   phosphate [cytosol] + ADP [cytosol] + 4 H+ [extracellular space] -> H2O [cytosol] + 3 H+ [cytosol] + ATP [cytosol]
   Genes: (393126.8.peg.89 or 393126.8.peg.2624) and 393126.8.peg.2622 and 393126.8.peg.2623 and (393126.8.peg.93 or 393126.8.peg.2619) and (393126.8.peg.2620 or 393126.8.peg.92) and (393126.8.peg.2621 or 393126.8.peg.91) and 393126.8.peg.2625 and 393126.8.peg.2618

2. cytochrome oxidase bd (ubiquinol-8: 2 protons)
   2 H+ [cytosol] + 0.5 O2 [cytosol] + Ubiquinol-8 [cytosol] -> H2O [cytosol] + 2 H+ [extracellular space] + Ubiquinone-8 [cytosol]
   Genes: (393126.8.peg.2824 and 393126.8.peg.2823) or ((393126.8.peg.1144 or 393126.8.peg.2821) and (393126.8.peg.2822 or 393126.8.peg.1143))

3. menauinol oxidase (7:2 protons)
   4 H+ [cytosol] + 0.5 O2 [cytosol] + Menaquinol 7 [cytosol] -> H2O [cytosol] + 4 H+ [extracellular space] + Menaquinone 7 [cytosol]
   Genes: 393126.8.peg.17 and 393126.8.peg.14 and 393126.8.peg.16 and 393126.8.peg.15

4. Ferricytochrome-c:Fe2+ oxidoreductase
   Fe2+ + Ferricytochrome c -> Fe3+ + Ferrocytochrome C  (cytosol)

5. hydrogenase (ubiquinone-8: 2 protons)
   2 H+ [cytosol] + Ubiquinone-8 [cytosol] + Hydrogen [cytosol] -> 2 H+ [extracellular space] + Ubiquinol-8 [cytosol]
   Genes: 393126.8.peg.2824

6. NADH dehydrogenase (ubiquinone-8 )
   H+ + NADH + Ubiquinone-8 -> NAD+ + Ubiquinol-8  (cytosol)
   Genes: 393126.8.peg.2473 or 393126.8.peg.104

7. NADH dehydrogenase (demethylmenaquinone-8 & 0 protons)
   H+ + NADH + 2-Demethylmenaquinone 8 -> NAD+ + 2-Demethylmenaquinol 8  (cytosol)
   Genes: 393126.8.peg.2473 or 393126.8.peg.104

8. cytochrome oxidase bd (menaquinol-8: 2 protons)
   2 H+ [cytosol] + 0.5 O2 [cytosol] + Menaquinol 8 [cytosol] -> H2O [cytosol] + 2 H+ [extracellular space] + Menaquinone 8 [cytosol]
   Genes: 393126.8.peg.2824 or 393126.8.peg.2823

9. NADH dehydrogenase (menaquinone-8 & 0 protons)
   H+ + NADH + Menaquinone 8 -> NAD+ + Menaquinol 8  (cytosol)
   Genes: 393126.8.peg.2473 or 393126.8.peg.104

Genes: 393126.8.peg.89, 393126.8.peg.2624, 393126.8.peg.2622, 393126.8.peg.2623, 393126.8.peg.93, 393126.8.peg.2619, 393126.8.peg.2620, 393126.8.peg.92, 393126.8.peg.2621, 393126.8.peg.91, 393126.8.peg.2625, 393126.8.peg.2618, 393126.8.peg.2824, 393126.8.peg.2823, 393126.8.peg.1144, 393126.8.peg.2821, 393126.8.peg.2822, 393126.8.peg.1143, 393126.8.peg.17, 393126.8.peg.14, 393126.8.peg.16, 393126.8.peg.15, 393126.8.peg.2473, 393126.8.peg.104